# Biosynthesis of vancomycin group antibiotics - Nocardioides sp. L-11A
KEGG pathway nocd01055
Organism: Nocardioides sp. L-11A (Prokaryotes > Bacteria > Actinomycetota > Nocardioides)
Projected from a reference pathway through KEGG orthologs, so not all of it need apply to this organism.
Class: Metabolism > Metabolism of terpenoids and polyketides

[Reactions]
dTDP-glucose => dTDP-4-oxo-6-deoxy-D-glucose. dTDP-glucose <=> dTDP-4-oxo-6-deoxy-D-glucose + H2O (R06513, EC 4.2.1.46). Catalysed by dTDP-glucose 4,6-dehydratase: rfbB (QJ852_24135).
